A KEGG organism pathway
Organism: Pseudomonas sp. SXM-1 (Prokaryotes > Bacteria > other Gammaproteobacteria > Pseudomonas)
Projected from a reference pathway through KEGG orthologs, so not all of it need apply to this organism.
Only part of this genome's gene assignments is listed here.

Reactions:
3-Methyl-2-oxobutanoic acid => 2-Dehydropantoate. 5,10-Methylenetetrahydrofolate + 3-Methyl-2-oxobutanoic acid + H2O <=> Tetrahydrofolate + 2-Dehydropantoate (R01226, EC 2.1.2.11). Catalysed by 3-methyl-2-oxobutanoate hydroxymethyltransferase: panB (DCC84_04175).
Pantetheine 4'-phosphate <=> Dephospho-CoA. ATP + Pantetheine 4'-phosphate <=> Diphosphate + Dephospho-CoA (R03035, EC 2.7.7.3). Catalysed by pantetheine-phosphate adenylyltransferase: coaD (DCC84_32030).
L-Valine <=> 3-Methyl-2-oxobutanoic acid. L-Valine + 2-Oxoglutarate <=> 3-Methyl-2-oxobutanoic acid + L-Glutamate (R01214, EC 2.6.1.42). Catalysed by branched-chain amino acid aminotransferase: DCC84_23055.
Pantetheine 4'-phosphate <=> Dephospho-CoA. Dephospho-CoA + H2O <=> Pantetheine 4'-phosphate + AMP (R03036, EC 3.6.1.9). Catalysed by nucleoside triphosphate diphosphatase: mazG (DCC84_07995).
Pyruvate => (S)-2-Acetolactate. (S)-2-Acetolactate + CO2 <=> 2 Pyruvate (R00226, EC 2.2.1.6). Catalysed by acetolactate synthase I/II/III large subunit: DCC84_07550, DCC84_21350; acetolactate synthase I/III small subunit: ilvN (DCC84_04280).
(S)-2-Acetolactate => (R)-2,3-Dihydroxy-3-methylbutanoate. (R)-2,3-Dihydroxy-3-methylbutanoate + NADP+ <=> (S)-2-Acetolactate + NADPH + H+ (R04439, EC 1.1.1.86). Catalysed by ketol-acid reductoisomerase: ilvC (DCC84_04285).
(R)-2,3-Dihydroxy-3-methylbutanoate => 3-Methyl-2-oxobutanoic acid. (R)-2,3-Dihydroxy-3-methylbutanoate <=> 3-Methyl-2-oxobutanoic acid + H2O (R04441, EC 4.2.1.9). Catalysed by dihydroxy-acid dehydratase: ilvD (DCC84_32065).
5,6-Dihydrouracil <=> Uracil. 5,6-Dihydrouracil + NAD+ <=> Uracil + NADH + H+ (R00977, EC 1.3.1.1). Catalysed by dihydropyrimidine dehydrogenase (NAD+) subunit PreA: preA (DCC84_22920).
5,6-Dihydrouracil => 3-Ureidopropionate. 5,6-Dihydrouracil + H2O <=> 3-Ureidopropionate (R02269, EC 3.5.2.2). Catalysed by dihydropyrimidinase: hydA (DCC84_22910).

The pathway described above: Pantothenate and CoA biosynthesis - Pseudomonas sp. SXM-1
KEGG pathway pssx00770
Class: Metabolism > Metabolism of cofactors and vitamins

Modules complete in this genome:
Valine/isoleucine biosynthesis, pyruvate => valine / 2-oxobutanoate => isoleucine (M00019)
Pyrimidine degradation, uracil => beta-alanine, thymine => 3-aminoisobutanoate (M00046)
Coenzyme A biosynthesis, pantothenate => CoA (M00120)
